Arginine and proline metabolism in an organism or community that the file does not name
Subsystem of SRR9205629.asm1 (Gibbons-Lab/2021_microbiome_course_data), a genome-scale metabolic model of an organism or community that the file does not name. It holds 31 reactions and 19 genes.
The model file names no subsystems; reactions are grouped by the subsystem or pathway that their identifiers have in BiGG, VMH, KEGG or MetaCyc, so a group may be only a fragment of its pathway.

1. Acetylglutamate kinase (ACGK), EC 2.7.2.8
   N-Acetyl-L-glutamate + ATP -> N-Acetyl-L-glutamyl 5-phosphate + ADP  (cytosol)
   Genes: k141_52_191
   Rhea 14629, 14630; KEGG R02649; MetaNetX MNXR95256

2. N-acetyl-g-glutamyl-phosphate reductase (AGPR), EC 1.2.1.38
   N-Acetyl-L-glutamate 5-semialdehyde + NADP+ + Phosphate <-> N-Acetyl-L-glutamyl 5-phosphate + H+ + NADPH  (cytosol)
   Genes: k141_74_77
   Rhea 21588, 21589; KEGG R03443; MetaNetX MNXR95530

3. Acetylornithine deacetylase (ACODA), EC 3.5.1.14, 3.5.1.16
   N2-Acetyl-L-ornithine + H2O -> Acetate + Ornithine  (cytosol)
   Genes: k141_52_76
   Rhea 15941, 15942; KEGG R00669; MetaNetX MNXR95377

4. Ornithine carbamoyltransferase (OCBT), EC 2.1.3.3
   Carbamoyl phosphate + Ornithine <-> L-Citrulline + H+ + Phosphate  (cytosol)
   Genes: k141_74_38
   Rhea 19513, 19514; KEGG R01398; MetaNetX MNXR102137

5. Argininosuccinate synthase (ARGSS), EC 6.3.4.5
   L-Aspartate + ATP + L-Citrulline -> AMP + N(omega)-(L-Arginino)succinate + H+ + Diphosphate  (cytosol)
   Genes: k141_74_55 or k141_74_78
   Rhea 10932, 10933; KEGG R01954; MetaNetX MNXR138060

6. Argininosuccinate lyase (ARGSL), EC 4.3.2.1
   N(omega)-(L-Arginino)succinate <-> L-Arginine + Fumarate  (cytosol)
   Genes: k141_74_55
   Rhea 24020, 24021; KEGG R01086; MetaNetX MNXR138059

7. Arginine decarboxylase (ARGDC), EC 4.1.1.19
   L-Arginine + H+ -> Agmatine + CO2  (cytosol)
   Genes: k141_52_192
   Rhea 17641, 17642; KEGG R00566; MetaNetX MNXR95940

8. L Arginine pyruvate transaminase (ARUH), EC 2.6.1.84
   L-Arginine + Pyruvate <-> 2-Oxoarginine + L-Alanine  (cytosol)
   Genes: k141_6_43
   Rhea 13833, 13834; KEGG R08197; MetaNetX MNXR96038

9. Oxoarginine decarboxylase (OARGDC), EC 4.1.1.75
   2-Oxoarginine + H+ -> CO2 + 4-Guanidinobutanal  (cytosol)
   Rhea 11340, 11341; KEGG R03178; MetaNetX MNXR102132

10. 4 Guanidinobutanoate (GDBTALDH), EC 1.2.1.54
   4-Guanidinobutanal + H2O + NAD+ -> 4 Guanidinobutanoate + 2 H+ + NADH  (cytosol)
   Rhea 14381, 14382; KEGG R03177; MetaNetX MNXR100083

11. 4-Guanidinobutanoate amidinohydrolase (GUDBUTNAH), EC 3.5.3.7
   4 Guanidinobutanoate + H2O -> 4-Aminobutanoate + Urea  (cytosol)
   Rhea 19501, 19502; KEGG R01990; MetaNetX MNXR100467

12. 4-aminobutyrate transaminase (ABTA), EC 2.6.1.19
   4-Aminobutanoate + 2-Oxoglutarate -> L-Glutamate + Succinic semialdehyde  (cytosol)
   Genes: k141_74_76
   Rhea 23352, 23353; KEGG R01648; MetaNetX MNXR95186

13. Acetylornithine transaminase (ACOTA), EC 2.6.1.11
   N2-Acetyl-L-ornithine + 2-Oxoglutarate <-> N-Acetyl-L-glutamate 5-semialdehyde + L-Glutamate  (cytosol)
   Genes: k141_74_76
   Rhea 18049, 18050; KEGG R02283; MetaNetX MNXR95388

14. N-acetylornithine deacetylase (NACODA)
   N-Acetyl-L-glutamate 5-semialdehyde + H2O -> Acetate + L-Glutamate 5-semialdehyde  (cytosol)
   Genes: k141_52_76
   Rhea 30503, 30504; MetaNetX MNXR101860

15. L-glutamate 5-semialdehyde dehydratase (spontaneous) (G5SADs)
   L-Glutamate 5-semialdehyde -> 1-Pyrroline-5-carboxylate + H2O + H+  (cytosol)
   Genes: none (spontaneous)
   Rhea 28234, 28235; KEGG R03314; MetaNetX MNXR99897

16. Pyrroline-5-carboxylate reductase (P5CR), EC 1.5.1.2
   1-Pyrroline-5-carboxylate + 2 H+ + NADPH -> NADP+ + L-Proline  (cytosol)
   Genes: k141_74_75
   Rhea 14109, 14110; KEGG R01251; MetaNetX MNXR102302

17. Pyrroline-5-carboxylate reductase(nadh) (P5CRx), EC 1.5.1.2, 1.5.99.8
   1-Pyrroline-5-carboxylate + 2 H+ + NADH -> NAD+ + L-Proline  (cytosol)
   Genes: k141_74_75
   Rhea 14105, 14106; KEGG R01248; MetaNetX MNXR102303

18. Ornithine transaminase (ORNTA), EC 2.6.1.13
   2-Oxoglutarate + Ornithine <-> L-Glutamate 5-semialdehyde + L-Glutamate  (cytosol)
   Genes: k141_74_76
   Rhea 25160, 25161; KEGG R00667; MetaNetX MNXR102220

19. Glutamate 5-kinase (GLU5K), EC 2.7.2.11
   ATP + L-Glutamate -> ADP + L-Glutamate 5-phosphate  (cytosol)
   Genes: k141_74_41 or k141_74_42
   Rhea 14877, 14878; KEGG R00239; MetaNetX MNXR100277

20. Glutamate-5-semialdehyde dehydrogenase (G5SD), EC 1.2.1.41
   L-Glutamate 5-phosphate + H+ + NADPH -> L-Glutamate 5-semialdehyde + NADP+ + Phosphate  (cytosol)
   Genes: k141_74_41
   Rhea 19541, 19542; KEGG R03313; MetaNetX MNXR99896

21. Glutamate 5 semialdehyde dehydrogenase (G5SD2), EC 1.2.1.41
   L-Glutamate 5-phosphate + H+ + NADH -> L-Glutamate 5-semialdehyde + NAD+ + Phosphate  (cytosol)
   Genes: k141_74_41
   MetaNetX MNXR99898

22. Aminopeptidase (pro-gly) (AMPTASEPG)
   H2O + L-Prolinylglycine -> Glycine + L-Proline  (cytosol)
   Genes: k141_17_66 or k141_68_123
   Rhea 28799, 28800; MetaNetX MNXR95829

23. Arginine decarboxylase (ARGDCpp), EC 4.1.1.19
   L-Arginine + H+ -> Agmatine + CO2  (periplasm)
   Genes: k141_52_192
   Rhea 17641, 17642; KEGG R00566; MetaNetX MNXR95940

24. Carbamoyl-phosphate synthase (glutamine-hydrolysing) (CBPS), EC 6.3.5.5
   2 ATP + L-Glutamine + H2O + Bicarbonate -> 2 ADP + Carbamoyl phosphate + L-Glutamate + 2 H+ + Phosphate  (cytosol)
   Genes: k141_58_15 or k141_80_96 or k141_80_97 or (k141_58_15 and k141_80_97) or (k141_80_96 and k141_80_97)
   Rhea 18633, 18634; KEGG R00575; MetaNetX MNXR96485

25. L hydroxyproline reductase  NADP (HPROb), EC 1.5.1.12, 1.5.1.2
   L 1 Pyrroline 3 hydroxy 5 carboxylate + 2 H+ + NADPH <-> Trans 4 Hydroxy L proline + NADP+  (cytosol)
   KEGG R03293; MetaNetX MNXR100699

26. 5-methylthioribose kinase (MTRK), EC 2.7.1.100
   5-Methylthio-D-ribose + ATP -> 5-Methylthio-5-deoxy-D-ribose 1-phosphate + ADP + H+  (cytosol)
   Rhea 22312, 22313; KEGG R04143; MetaNetX MNXR101760

27. 5-methylthioribose-1-phosphate isomerase (MTRI), EC 5.3.1.23
   5-Methylthio-5-deoxy-D-ribose 1-phosphate <-> 5-Methylthio-5-deoxy-D-ribulose 1-phosphate  (cytosol)
   Rhea 19989, 19990; KEGG R04420; MetaNetX MNXR101759

28. 5-Methylthio-5-deoxy-D-ribulose 1-phosphate dehydratase (MDRPD), EC 4.2.1.109
   5-Methylthio-5-deoxy-D-ribulose 1-phosphate -> 2,3-diketo-5-methylthio-1-phosphopentane + H2O  (cytosol)
   Rhea 15549, 15550; KEGG R07392; MetaNetX MNXR125830

29. Putrescine Transaminase (PTRCTA), EC 2.6.1.29, 2.6.1.82
   2-Oxoglutarate + Putrescine -> 4-Aminobutanal + L-Glutamate  (cytosol)
   Genes: k141_68_204
   Rhea 23816, 23817; KEGG R01155; MetaNetX MNXR103337

30. PY5CDHE
   L 1 Pyrroline 3 hydroxy 5 carboxylate + 2 H2O + NADP+ -> L erythro 4 Hydroxyglutamate + H+ + NADPH  (cytosol)

31. L erythro 4 Hydroxyglutamate2 oxoglutarate aminotransferase (EHGLAT), EC 2.6.1.23
   2-Oxoglutarate + L erythro 4 Hydroxyglutamate -> 4 Hydroxy 2 oxoglutarate + L-Glutamate  (cytosol)
   Genes: k141_68_189 or k141_6_43
   MetaNetX MNXR97908

Genes: k141_74_76, k141_52_191, k141_52_76, k141_74_77, k141_17_66, k141_68_123, k141_52_192, k141_74_55, k141_74_78, k141_6_43, k141_58_15, k141_80_96, k141_80_97, k141_68_189, k141_74_41, k141_74_42, k141_74_38, k141_74_75, k141_68_204